Organism: Bos taurus
Category: Metabolite Pathway / Metabolic
Propagated by homology from SMP0017456

Description:
A triglyceride (TG, triacylglycerol, TAG, or triacylglyceride) is an ester derived from glycerol and three fatty acids. Triglycerides are the main constituents of body fat in humans and other animals, as well as vegetable fat. They are also present in the blood to enable the bidirectional transference of adipose fat and blood glucose from the liver, and are a major component of human skin oils (Wikipedia). De novo biosynthesis of triglycerides is also known as the phosphatidic acid pathway, and it is mainly associated with the liver and adipose tissue. All membrane-localized enzymes are coloured dark green in the image. First, dihydroxyacetone phosphate (or glycerone phosphate) from glycolysis is used by the cytosolic enzyme glycerol-3-phosphate dehydrogenase [NAD(+)] to synthesize sn-glycerol 3-phosphate. Second, the mitochondrial outer membrane enzyme glycerol-3-phosphate acyltransferase esterifies an acyl-group to the sn-1 position of sn-glycerol 3-phosphate to form 1-acyl-sn-glycerol 3-phosphate (lysophosphatidic acid or LPA). The next three steps are localized to the endoplasmic reticulum membrane. The enzyme 1-acyl-sn-glycerol-3-phosphate acyltransferase converts LPA into phosphatidic acid (1,2-diacyl-sn-glycerol 3-phosphate) by esterifying an acyl-group to the sn-2 position of the glycerol backbone. Next, magnesium-dependent phosphatidate phosphatase catalyzes the conversion of phosphatidic acid into diacylglycerol. Last, the enzyme diacylglycerol O-acyltransferase synthesizes triacylglycerol from diacylglycerol and a fatty acyl-CoA.

Reactions:
1. NADH + Dihydroxyacetone phosphate + Hydrogen Ion => NAD + Glycerol 3-phosphate; enzyme: Glycerol-3-phosphate dehydrogenase [NAD(+)], cytoplasmic (GPD1)
2. Pentadecanoyl-CoA + Glycerol 3-phosphate => Coenzyme A + LPA(15:0/0:0); enzyme: Dihydroxyacetone phosphate acyltransferase (GNPAT)
3. Transport: LPA(15:0/0:0) [Mitochondrial Outer Membrane] => LPA(15:0/0:0) [Endoplasmic Reticulum Membrane]
4. Osbondoyl-CoA + LPA(15:0/0:0) => Coenzyme A + PA(15:0/22:5(4Z,7Z,10Z,13Z,16Z)); enzyme: 1-acyl-sn-glycerol-3-phosphate acyltransferase alpha (AGPAT1)
5. Water + PA(15:0/22:5(4Z,7Z,10Z,13Z,16Z)) => DG(15:0/22:5(4Z,7Z,10Z,13Z,16Z)/0:0) + Phosphate; enzyme: Lipin 1 (LPIN1)
6. Clupanodonoyl-CoA + DG(15:0/22:5(4Z,7Z,10Z,13Z,16Z)/0:0) => Coenzyme A + TG(15:0/22:5(4Z,7Z,10Z,13Z,16Z)/22:5(7Z,10Z,13Z,16Z,19Z)); enzyme: Diacylglycerol O-acyltransferase 1 (DGAT1)

Linked pathways:
Glycolysis via Dihydroxyacetone phosphate

Proteins:
Glycerol-3-phosphate dehydrogenase [NAD(+)], cytoplasmic (GPD1, Q5EA88); Dihydroxyacetone phosphate acyltransferase (GNPAT, A4IF87); Lipin 1 (LPIN1, E1BPE8); Diacylglycerol O-acyltransferase 1 (DGAT1, Q8MK44); 1-acyl-sn-glycerol-3-phosphate acyltransferase alpha (AGPAT1, Q95JH2)

Metabolites:
Clupanodonoyl-CoA; Coenzyme A; DG(15:0/22:5(4Z,7Z,10Z,13Z,16Z)/0:0); Dihydroxyacetone phosphate; Glycerol 3-phosphate; Hydrogen Ion; LPA(15:0/0:0); NAD; NADH; Osbondoyl-CoA; PA(15:0/22:5(4Z,7Z,10Z,13Z,16Z)); Pentadecanoyl-CoA; Phosphate; TG(15:0/22:5(4Z,7Z,10Z,13Z,16Z)/22:5(7Z,10Z,13Z,16Z,19Z)); Water

References:
PMID 8944226, PMID 16305752, PMID 11860120, PMID 19393038, PMID 11827942, PMID 12077321

Pathway: De Novo Triacylglycerol Biosynthesis TG(15:0/22:5(4Z,7Z,10Z,13Z,16Z)/22:5(7Z,10Z,13Z,16Z,19Z)) (SMP0073857, PW074873)